Flavonoid biosynthesis in Staphylococcus epidermidis (strain ATCC 12228)
Subsystem of Path2Models BMID000000141692, a genome-scale metabolic model of Staphylococcus epidermidis (strain ATCC 12228). It holds 1 reaction and 1 gene.
The model assigns no subsystems; reactions are grouped by the KEGG pathway of their KEGG reaction, so a group may be only a fragment of its pathway. Arrows are two-way because the pipeline did not curate directions.

1. S-Adenosyl-L-methionine:caffeoyl-CoA 3-O-methyltransferase (MNXR7659_i), EC 2.1.1.104
   H(+) + S-adenosyl-L-homocysteine + feruloyl-CoA <-> S-adenosyl-L-methionine + caffeoyl-CoA  (intracellular)
   Genes: MetaCyc_GCDG_1303_MONOMER
   KEGG R01942